De Novo Triacylglycerol Biosynthesis TG(18:0/22:1(13Z)/24:1(15Z)) (SMP0066068, PW067078)

Organism: Mus musculus
Category: Metabolic
Propagated by homology from PW019418

Summary
A triglyceride (TG, triacylglycerol, TAG, or triacylglyceride) is an ester derived from glycerol and three fatty acids. Triglycerides are the main constituents of body fat in humans and other animals, as well as vegetable fat. They are also present in the blood to enable the bidirectional transference of adipose fat and blood glucose from the liver, and are a major component of human skin oils (Wikipedia). De novo biosynthesis of triglycerides is also known as the phosphatidic acid pathway, and it is mainly associated with the liver and adipose tissue. All membrane-localized enzymes are coloured dark green in the image. First, dihydroxyacetone phosphate (or glycerone phosphate) from glycolysis is used by the cytosolic enzyme glycerol-3-phosphate dehydrogenase [NAD(+)] to synthesize sn-glycerol 3-phosphate. Second, the mitochondrial outer membrane enzyme glycerol-3-phosphate acyltransferase esterifies an acyl-group to the sn-1 position of sn-glycerol 3-phosphate to form 1-acyl-sn-glycerol 3-phosphate (lysophosphatidic acid or LPA). The next three steps are localized to the endoplasmic reticulum membrane. The enzyme 1-acyl-sn-glycerol-3-phosphate acyltransferase converts LPA into phosphatidic acid (1,2-diacyl-sn-glycerol 3-phosphate) by esterifying an acyl-group to the sn-2 position of the glycerol backbone. Next, magnesium-dependent phosphatidate phosphatase catalyzes the conversion of phosphatidic acid into diacylglycerol. Last, the enzyme diacylglycerol O-acyltransferase synthesizes triacylglycerol from diacylglycerol and a fatty acyl-CoA.

Proteins
Diacylglycerol O-acyltransferase 1 (Dgat1, Q9Z2A7); Glycerol-3-phosphate acyltransferase 1, mitochondrial (Gpam, Q61586); Phosphatidate phosphatase LPIN1 (Lpin1, Q91ZP3); 1-acyl-sn-glycerol-3-phosphate acyltransferase beta (Agpat2, Q8K3K7); Glycerol-3-phosphate dehydrogenase [NAD(+)], cytoplasmic (Gpd1, P13707)

Metabolites
Coenzyme A; DG(18:0/22:1(13Z)/0:0); Dihydroxyacetone phosphate; Erucoyl-CoA; Glycerol 3-phosphate; Hydrogen Ion; LPA(18:0/0:0); NAD; NADH; Nervonoyl-CoA; PA(18:0/22:1(13Z)); Phosphate; Stearoyl-CoA; TG(18:0/22:1(13Z)/24:1(15Z)); Water

Steps
1. NADH + Dihydroxyacetone phosphate + Hydrogen Ion => NAD + Glycerol 3-phosphate; enzyme: Glycerol-3-phosphate dehydrogenase [NAD(+)], cytoplasmic (Gpd1)
2. Stearoyl-CoA + Glycerol 3-phosphate => Coenzyme A + LPA(18:0/0:0); enzyme: Glycerol-3-phosphate acyltransferase 1, mitochondrial (Gpam)
3. Transport: LPA(18:0/0:0) [Mitochondrial Outer Membrane] => LPA(18:0/0:0) [Endoplasmic Reticulum Membrane]
4. LPA(18:0/0:0) + Erucoyl-CoA => Coenzyme A + PA(18:0/22:1(13Z)); enzyme: 1-acyl-sn-glycerol-3-phosphate acyltransferase beta (Agpat2)
5. Water + PA(18:0/22:1(13Z)) => DG(18:0/22:1(13Z)/0:0) + Phosphate; enzyme: Phosphatidate phosphatase LPIN1 (Lpin1)
6. Nervonoyl-CoA + DG(18:0/22:1(13Z)/0:0) => Coenzyme A + TG(18:0/22:1(13Z)/24:1(15Z)); enzyme: Diacylglycerol O-acyltransferase 1 (Dgat1)

Linked pathways
Glycolysis via Dihydroxyacetone phosphate

References
PMID 8944226